Results_151015_negative_control_0.25_iMM904_NADcorrected_1127_FTHFLm_YPD_g_m_n_c (tlawrence3/Tasmanian-Devil), a genome-scale metabolic model of Saccharomyces cerevisiae S288C: subsystems with one or two reactions
The model file names no subsystems; reactions are grouped by the subsystem or pathway that their identifiers have in BiGG, VMH, KEGG or MetaCyc, so a group may be only a fragment of its pathway.

Propanoate metabolism
- 2_Hydroxybutyrate ⇌ 2_Oxobutanoate in the cytosol. 2 HydroxybutyrateNAD oxidoreductase (EC 1.1.1.27), no gene assigned.

Quinone Biosynthesis
- 3 Hexaprenyl 4 hydroxy 5 methoxybenzoate → 2 Hexaprenyl 6 methoxyphenol + CO2 in the mitochondrion. 3 Hexaprenyl 4 hydroxy 5 methoxybenzoate decarboxylase  mitochondrial (EC 4.1.1), no gene assigned.
- 3 Hexaprenyl 4 hydroxybenzoate → 3 Hexaprenyl 4 5 dihydroxybenzoate in the cytosol. 3 Hexaprenyl 4 5 dihydroxybenzoate hydroxylase  mitochondrial, no gene assigned.

Transport of unknown mechanism
- 4_Aminobenzoate [cytosol] ⇌ 4_Aminobenzoate [extracellular space]. 4 Aminobenzoate mitochondrial transport via diffusion, no gene assigned.

Heme Biosynthesis
- 5 Amino 4 oxopentanoate [cytosol] ⇌ 5 Amino 4 oxopentanoate [mitochondrion]. 5 Aminolevulinate mitochondrial transport, no gene assigned.
- Protoporphyrinogen_IX [cytosol] ⇌ Protoporphyrinogen_IX [mitochondrion]. Protoporphyrinogen IX mitochondrial transport, no gene assigned.

Other Amino Acid Metabolism
- 4_Acetamidobutanoate → 4_Aminobutanoate + Acetate in the cytosol. 4 acetamidobutyrate deacetylase (EC 3.5.1.63), no gene assigned.

Lysine metabolism
- 2_Oxoadipate + L_Glutamate ⇌ L 2 Aminoadipate + 2_Oxoglutarate in the cytosol. 2 aminoadipate transaminase (EC 2.6.1.39), no gene assigned.

IMP Biosynthesis
- 5 amino 1 5 phospho D ribosyl imidazole + CO2 ⇌ 5 amino 1 5 phospho D ribosyl imidazole 4 carboxylate in the cytosol. Phosphoribosylaminoimidazole carboxylase (EC 4.1.1.21), encoded by ADE2 [YOR128C].

Nitrogen metabolism
- Bicarbonate + Urea ⇌ Allophanate in the cytosol. Urea carboxylase (EC 6.3.4.6), encoded by DUR12 [YBR208C].
- Allophanate → 2 CO2 in the cytosol. Allophanate hydrolase (EC 3.5.1.54), encoded by DUR12 [YBR208C].

Asparagine metabolism
- L_Asparagine → L_Aspartate in the extracellular space. L asparaginase  extracellular (EC 3.5.1.1, 3.5.1.38, 3.5.5.4), encoded by ASP3-4 [YLR160C] or ASP3-3 [YLR158C] or ASP3-2 [YLR157C] or ASP3-1 [YLR155C].

Glycine, serine, alanine, and threonine metabolism
- L_Aspartate → 4 Phospho L aspartate in the cytosol. R_ASPKi, encoded by HOM3 [YER052C].
- L_Threonine → Acetaldehyde + Glycine in the cytosol. R_THRAi, encoded by GLY1 [YEL046C].

Butanoate metabolism
- R R 2 3 Butanediol ⇌ R Acetoin in the cytosol. R R  butanediol dehydrogenase (EC 1.1.1.4), encoded by BDH1 [YAL060W].
- CO2 ⇌ Bicarbonate in the cytosol. HCO3 equilibration reaction (EC 4.2.1.1), no gene assigned.

Sterol Metabolism
- S Adenosyl L methionine + zymosterol → S Adenosyl L homocysteine + Ergosta 5 7 22 24 28 tetraen 3beta ol in the cytosol. Cholestenol delta isomerase  lumped reaction (EC 5.3.3.5), no gene assigned.

Fatty acid biosynthesis
- Octadecenoyl CoA n C181CoA → Octadecynoyl CoA n C182CoA in the cytosol. Oleoyl CoA desaturase  n C181CoA   n C182CoA, no gene assigned.

Glycerolipid metabolism
- Glycerol → Dihydroxyacetone in the cytosol. Glycerol dehydrogenase  NADP dependent (EC 1.1.1.156), encoded by GCY1 [YOR120W].
- Dihydroxyacetone → Dihydroxyacetone_phosphate in the cytosol. Dihydroxyacetone kinase (EC 2.7.1.29), encoded by DAK1 [YML070W] or DAK2 [YFL053W].

Methane metabolism
- Formate → CO2 in the cytosol. Formate dehydrogenase (EC 1.2.1.2), encoded by FDH1 [YOR388C] or FDH2 [YPL275W] or YPL276W.

Glycerophospholipid metabolism
- Dihydroxyacetone_phosphate → Glycerol 3 phosphate in the cytosol. Glycerol 3 phosphate dehydrogenase  NAD (EC 1.1.1.8, 1.1.1.94), encoded by GPD1 [YDL022W].

Proline Metabolism
- L Glutamate 5 semialdehyde ⇌ 1 Pyrroline 5 carboxylate in the mitochondrion. L glutamate 5 semialdehyde dehydratase  reversible  mitochondrial, no gene assigned.
- L Glutamate 5 semialdehyde → L_Glutamate in the mitochondrion. D1 pyrroline 5 carboxylate dehydrogenase  mitochondrial (EC 1.5.1.12), encoded by PUT2 [YHR037W].

Galactose metabolism
- D Glucose 1 phosphate + UMP ⇌ UDPglucose in the cytosol. R_GALU, encoded by UGP1 [YKL035W] or YHL012W.

Purine synthesis
- 10_Formyltetrahydrofolate + N1 5 Phospho D ribosyl glycinamide → N2 Formyl N1 5 phospho D ribosyl glycinamide + 5 6 7 8 Tetrahydrofolate in the cytosol. R_GARFTi, encoded by ADE8 [YDR408C].
- 5 amino 1 5 phospho D ribosyl imidazole 4 carboxylate + L_Aspartate ⇌ S 2 5 Amino 1 5 phospho D ribosyl imidazole 4 carboxamidosuccinate in the cytosol. R_PRASCS, encoded by ADE1 [YAR015W].

Cell Envelope Biosynthesis
- D Fructose 6 phosphate + L_Glutamine → D Glucosamine 6 phosphate + L_Glutamate in the cytosol. Glutamine-fructose-6-phosphate transaminase (EC 2.6.1.16), encoded by YMR085W or GFA1 [YKL104C] or YMR084W.

Terpenoid backbone biosynthesis
- Geranylgeranyl_diphosphate + Isopentenyl_diphosphate → all trans Pentaprenyl diphosphate in the cytosol. Geranylgeranyltranstransferase (EC 2.5.1.81), no gene assigned.

Glycine and Serine Metabolism
- L_Serine + 5 6 7 8 Tetrahydrofolate ⇌ Glycine + 5 10 Methylenetetrahydrofolate in the cytosol. Glycine hydroxymethyltransferase, reversible (EC 2.1.2.1), encoded by SHM2 [YLR058C].
- L_Serine → Pyruvate in the cytosol. L-serine deaminase (EC 4.3.1.15, 4.3.1.17, 4.3.1.19), encoded by CHA1 [YCL064C] or SDL1 [YIL168W].

Glutathione metabolism
- 2 Reduced_glutathione ⇌ Oxidized_glutathione in the cytosol. R_GTHP, encoded by GRX2 [YDR513W] or GRX1 [YCL035C] or GPX2 [YBR244W] or HYR1 [YIR037W] or GPX1 [YKL026C].

--
- CO2 ⇌ Bicarbonate in the nucleus. HCO3 equilibrium reaction  nuclear (EC 4.2.1.1), no gene assigned.

NAD Biosynthesis
- Nicotinamide adenine dinucleotide → Nicotinamide adenine dinucleotide phosphate in the mitochondrion. NAD kinase  mitochondrial (EC 2.7.1.23), encoded by YEF1 [YEL041W] or UTR1 [YJR049C] or POS5 [YPL188W].
- Nicotinamide adenine dinucleotide phosphate → Nicotinamide adenine dinucleotide in the mitochondrion. NADP phosphatase (EC 3.1.3.-, 3.1.3.1, 3.1.3.2), no gene assigned.

Purine metabolism
- IDP ⇌ ITP in the cytosol. Nucleoside diphosphate kinase  ATPIDP (EC 2.7.4.6), encoded by YNK1 [YKL067W].

TCA cycle
- Bicarbonate + Pyruvate → Oxaloacetate in the cytosol. Pyruvate carboxylase (EC 6.4.1.1), encoded by PYC1 [YGL062W] or PYC2 [YBR218C].

Aromatic Compounds Degradation, Phenylacetyl CoA Catabolom
- Phenylpyruvate → CO2 + Phenylacetaldehyde in the cytosol. Phenylpyruvate decarboxylase (EC 4.1.1.-, 4.1.1.43), encoded by PDC1 [YLR044C] or PDC5 [YLR134W] or PDC6 [YGR087C] or ARO10 [YDR380W].

D-Alanine metabolism
- Pyruvate [cytosol] ⇌ Pyruvate [peroxisome]. Pyruvate peroxisomal transport via proton symport, no gene assigned.

Tryptophan metabolism
- 2 Amino 3 carboxymuconate semialdehyde → Quinolinate in the cytosol. Quinolinate Synthase  Eukaryotic, no gene assigned.

Methionine and cysteine metabolism
- Acetyl_CoA + L_Serine → O Acetyl L serine + Coenzyme_A in the cytosol. R_SERATi, no gene assigned.

Tyrosine metabolism
- 3 4 Hydroxyphenyl pyruvate + L_Glutamate → 2_Oxoglutarate + L_Tyrosine in the mitochondrion. Tyrosine transaminase  irreversible  mitochondrial (EC 2.6.1.1, 2.6.1.5, 2.6.1.57), encoded by AAT1 [YKL106W].